BPE_RA4 (Devlin-Moyer/macaw): Riboflavin metabolism
Organism: an organism or community that the file does not name
9 reactions and 7 genes.

1. GTP 7,8-8,9-dihydrolase (diphosphate-forming) (R00425), EC 3.5.4.25
   3 H2O + GTP <-> Diphosphate + Formate + 2,5-Diamino-6-(5-phospho-D-ribosylamino)pyrimidin-4(3H)-one  (system)
   Genes: BP0471 or BP3484

2. D-ribulose 5-phosphate formate-lyase (L-3,4-dihydroxybutan-2-one 4-phosphate-forming) (R07281), EC 4.1.99.12
   D-Ribulose 5-phosphate <-> Formate + L-3,4-Dihydroxybutan-2-one 4-phosphate  (system)
   Genes: BP0471 or BP3484

3. 5-amino-6-(D-ribitylamino)uracil butanedionetransferase (R04457), EC 2.5.1.78
   5-Amino-6-(1-D-ribitylamino)uracil + L-3,4-Dihydroxybutan-2-one 4-phosphate <-> 2 H2O + Orthophosphate + 6,7-Dimethyl-8-(D-ribityl)lumazine  (system)
   Genes: BP3485

4. 6,7-Dimethyl-8-(1-D-ribityl)lumazine:6,7-dimethyl-8-(1-D-ribityl)lumazine 2,3-butanediyltransferase (R00066), EC 2.5.1.9
   2 6,7-Dimethyl-8-(D-ribityl)lumazine <-> Riboflavin + 5-Amino-6-(1-D-ribitylamino)uracil  (system)
   Genes: BP2874

5. ATP:riboflavin 5'-phosphotransferase (R00549), EC 2.7.1.26
   ATP + Riboflavin <-> ADP + FMN  (system)
   Genes: BP1754

6. ATP:FMN adenylyltransferase (R00161), EC 2.7.7.2
   ATP + FMN <-> Diphosphate + FAD  (system)
   Genes: BP1754

7. FMNH2:NAD+ oxidoreductase (R05705), EC 1.5.1.36, 1.5.1.39, 1.5.1.41, 1.5.1.42
   NAD+ + Reduced FMN <-> NADH + FMN + H+  (system)
   Genes: BP3252

8. 2,5-Diamino-6-hydroxy-4-(5-phosphoribosylamino)-pyrimidine 2-aminohydrolase (R03459), EC 3.5.4.26
   H2O + 2,5-Diamino-6-(5-phospho-D-ribosylamino)pyrimidin-4(3H)-one <-> Ammonia + 5-Amino-6-(5'-phosphoribosylamino)uracil  (system)
   Genes: BP2948

9. 5-amino-6-(5-phosphoribitylamino)uracil:NADP+ 1'-oxidoreductase (R03458), EC 1.1.1.193
   NADP+ + 5-Amino-6-(5'-phospho-D-ribitylamino)uracil <-> NADPH + H+ + 5-Amino-6-(5'-phosphoribosylamino)uracil  (system)
   Genes: BP2948